Phenylpropanoid biosynthesis in Campylobacter coli LMG 23341
Subsystem of AGORA2 Campylobacter coli LMG 23341, a genome-scale metabolic model of Campylobacter coli LMG 23341, version 2.01. It holds 4 reactions and 2 genes.

1. Coniferyl aldehyde:NADP oxidoreductase (CALDHOR)
   Coniferaldehyde + Water + Nicotinamide adenine dinucleotide phosphate <=> Ferulate + 2 proton + Nicotinamide adenine dinucleotide phosphate - reduced  (cytosol)
   Genes: CCO77_RS02190 or WP_002776103.1

2. Coniferyl aldehyde:NAD oxidoreductase (CALDOR)
   Coniferaldehyde + Water + Nicotinamide adenine dinucleotide <=> Ferulate + 2 proton + Nicotinamide adenine dinucleotide - reduced  (cytosol)
   Genes: WP_002776103.1 or CCO77_RS02190

3. sinapoyl aldehyde:NADP oxidoreductase (SALDOR)
   Water + Nicotinamide adenine dinucleotide phosphate + Sinapaldehyde <=> 2 proton + Nicotinamide adenine dinucleotide phosphate - reduced + Sinapate  (cytosol)
   Genes: CCO77_RS02190 or WP_002776103.1

4. sinapoyl aldehyde:NAD oxidoreductase (SPLALDOR)
   Water + Nicotinamide adenine dinucleotide + Sinapaldehyde <=> 2 proton + Nicotinamide adenine dinucleotide - reduced + Sinapate  (cytosol)
   Genes: WP_002776103.1 or CCO77_RS02190

Genes: CCO77_RS02190, WP_002776103.1